Cardiolipin Biosynthesis CL(8:0/15:0/i-20:0/25:0) (SMP0231947, PW233690)

Organism: Homo sapiens
Category: Metabolite Pathway / Metabolic

Summary:
Cardiolipin (CL) is an important component of the inner mitochondrial membrane where it constitutes about 20% of the total lipid composition. It is essential for the optimal function of numerous enzymes that are involved in mitochondrial energy metabolism (Wikipedia). Cardiolipin biosynthesis occurs mainly in the mitochondria, but there also exists an alternative synthesis route for CDP-diacylglycerol that takes place in the endoplasmic reticulum. This second route may supplement this pathway. All membrane-localized enzymes are coloured dark green in the image. First, dihydroxyacetone phosphate (or glycerone phosphate) from glycolysis is used by the cytosolic enzyme glycerol-3-phosphate dehydrogenase [NAD(+)] to synthesize sn-glycerol 3-phosphate. Second, the mitochondrial outer membrane enzyme glycerol-3-phosphate acyltransferase esterifies an acyl-group to the sn-1 position of sn-glycerol 3-phosphate to form 1-acyl-sn-glycerol 3-phosphate (lysophosphatidic acid or LPA). Third, the enzyme 1-acyl-sn-glycerol-3-phosphate acyltransferase converts LPA into phosphatidic acid (PA or 1,2-diacyl-sn-glycerol 3-phosphate) by esterifying an acyl-group to the sn-2 position of the glycerol backbone. PA is then transferred to the inner mitochondrial membrane to continue cardiolipin synthesis. Fourth, magnesium-dependent phosphatidate cytidylyltransferase catalyzes the conversion of PA into CDP-diacylglycerol. Fifth, CDP-diacylglycerol--glycerol-3-phosphate 3-phosphatidyltransferase synthesizes phosphatidylglycerophosphate (PGP). Sixth, phosphatidylglycerophosphatase and protein-tyrosine phosphatase dephosphorylates PGP to form phosphatidylglycerol (PG). Last, cardiolipin synthase catalyzes the synthesis of cardiolipin by transferring a phosphatidyl group from a second CDP-diacylglycerol to PG. It requires a divalent metal cation cofactor.

Proteins:
Glycerol-3-phosphate dehydrogenase [NAD(+)], cytoplasmic (GPD1, P21695); 1-Acyl-sn-glycerol-3-phosphate acyltransferase epsilon (AGPAT5, Q9NUQ2); Phosphatidate cytidylyltransferase 2 (CDS2, O95674); CDP-diacylglycerol--glycerol-3-phosphate 3-phosphatidyltransferase, mitochondrial (PGS1, Q32NB8); Phosphatidylglycerophosphatase and protein-tyrosine phosphatase 1 (PTPMT1, Q8WUK0); Cardiolipin synthase (CRLS1, Q9UJA2); Glycerol-3-phosphate acyltransferase

Genes in the diagram:
GPAM

Metabolites:
Coenzyme A; Cytidine monophosphate; Cytidine triphosphate; Dihydroxyacetone phosphate; Glycerol 3-phosphate; Hydrogen Ion; LysoPA(8:0/0:0); NAD; NADH; Octanoyl-CoA; PA(8:0/15:0); Pentadecanoyl-CoA; PG(16:0/16:0); Phosphate; Pyrophosphate; Water

Reactions among these elements:
1. Dihydroxyacetone phosphate + NADH => Glycerol 3-phosphate + NAD; catalysed by Glycerol-3-phosphate dehydrogenase [NAD(+)], cytoplasmic (GPD1)
2. Octanoyl-CoA + Glycerol 3-phosphate => Coenzyme A + LysoPA(8:0/0:0); catalysed by Glycerol-3-phosphate acyltransferase (GPAM)
3. LysoPA(8:0/0:0) + Pentadecanoyl-CoA => Coenzyme A + PA(8:0/15:0); catalysed by 1-Acyl-sn-glycerol-3-phosphate acyltransferase epsilon

References:
PMID 24549054, PMID 7772607, PMID 14702039, PMID 17974005, PMID 15164054, PMID 10997877